NAD Metabolism in an organism or community that the file does not name
Subsystem of B_uniformis (behzadk/ParaGEM), a genome-scale metabolic model of an organism or community that the file does not name. It holds 6 reactions and 4 genes.
The model file names no subsystems; reactions are grouped by the subsystem or pathway that their identifiers have in BiGG, VMH, KEGG or MetaCyc, so a group may be only a fragment of its pathway.

- ATP + Deamino-NAD+ + L-Glutamine + H2O → AMP + L-Glutamate + H+ + NAD+ + Diphosphate in the cytosol. Nicotinate-mononucleotide adenylyltransferase (EC 6.3.5.1), encoded by EDO54855_1.
- H2O + NMN → Phosphate + N Ribosylnicotinamide C11H15N2O5 in the cytosol. Nicotinamide ribonucleotide phosphohydrolase (EC 3.1.3.5), encoded by EDO52866_1 or EDO55921_1.
- Phosphate + N Ribosylnicotinamide C11H15N2O5 ⇌ H+ + Nicotinamide + Alpha-D-Ribose 1-phosphate in the cytosol. Purine nucleoside phosphorylase (EC 2.4.2.1), encoded by EDO53861_1.
- H+ + Nicotinate + Alpha-D-Ribose 1-phosphate → Phosphate + Nicotinate D-ribonucleoside in the cytosol. Nucleotide phosphatase (EC 2.4.2.1), encoded by EDO53861_1.
- ATP + Nicotinate D-ribonucleoside → ADP + H+ + Nicotinate D-ribonucleotide in the cytosol. Nicotinate D-ribonucleotide synthase (ATP) (EC 2.7.1.173), encoded by EDO55921_1.
- H2O + Nicotinate D-ribonucleotide → Phosphate + Nicotinate D-ribonucleoside in the cytosol. 5'-nucleotidase (EC 3.1.3.5), encoded by EDO52866_1.